Teichoic acid biosynthesis - Bacillus thuringiensis HD-789
KEGG pathway btn00552
Organism: Bacillus thuringiensis HD-789 (Prokaryotes > Bacteria > Bacilli > Bacillus)
Projected from a reference pathway through KEGG orthologs, so not all of it need apply to this organism.
Class: Metabolism > Glycan biosynthesis and metabolism

## Reactions
- di-trans,poly-cis-Undecaprenyl diphosphate => di-trans,poly-cis-Undecaprenyl phosphate. di-trans,poly-cis-Undecaprenyl diphosphate + H2O <=> di-trans,poly-cis-Undecaprenyl phosphate + Orthophosphate (R05627, EC 3.6.1.27). Catalysed by undecaprenyl-diphosphatase: BTF1_04620, BTF1_27465, BTF1_11030, BTF1_01120; undecaprenyl-diphosphatase: BTF1_22335, BTF1_10780.
- UDP-N-acetyl-D-glucosamine + di-trans,poly-cis-Undecaprenyl phosphate => beta-GlcNAc-P-undecaprenol. UDP-N-acetyl-D-glucosamine + di-trans,poly-cis-Undecaprenyl phosphate <=> UDP + beta-GlcNAc-P-undecaprenol (R12808). Catalysed by lipoteichoic acid polyisoprenyl-phosphate beta-N-acetylglucosaminyltransferase: BTF1_25645.
- beta-GlcNAc-P-undecaprenol + Polyglycerolphosphate lipoteichoic acid => (DAG)1 (Glc)2 (GlcNAc)1 (Gro)2 (*)1 (P)2. n beta-GlcNAc-P-undecaprenol + Polyglycerolphosphate lipoteichoic acid <=> n di-trans,poly-cis-Undecaprenyl phosphate + G13185 (R12811). Catalysed by lipoteichoic acid glycosylation protein: BTF1_25640.
- D-Alanine + (DAG)1 (Glc)2 (GlcNAc)1 (Gro)2 (*)1 (P)2 => (Ala)1 (DAG)1 (Glc)2 (GlcNAc)1 (Gro)2 (*)1 (P)2. ATP + D-Alanine + G13185 <=> AMP + Diphosphate + G13186 (R12812, EC 6.1.1.13). Catalysed by D-alanine--poly(phosphoribitol) ligase subunit 1: BTF1_04560; membrane protein involved in D-alanine export: BTF1_04555; D-alanine transfer protein: BTF1_11770, BTF1_04545; D-alanine--poly(phosphoribitol) ligase subunit 2: BTF1_04550.
- D-Alanine + (DAG)1 (Gal)2 (Glc)1 (Gro)2 (*)1 (P)2 => (Ala)1 (DAG)1 (Gal)2 (Glc)1 (Gro)2 (*)1 (P)2. ATP + D-Alanine + G13192 <=> AMP + Diphosphate + G13193 (R12904, EC 6.1.1.13). Catalysed by D-alanine--poly(phosphoribitol) ligase subunit 1: BTF1_04560; membrane protein involved in D-alanine export: BTF1_04555; D-alanine transfer protein: BTF1_11770, BTF1_04545; D-alanine--poly(phosphoribitol) ligase subunit 2: BTF1_04550.
- UDP-N-acetyl-D-glucosamine + di-trans,poly-cis-Undecaprenyl phosphate => N-Acetyl-alpha-D-glucosaminyl-diphospho-ditrans,octacis-undecaprenol. UDP-N-acetyl-D-glucosamine + di-trans,poly-cis-Undecaprenyl phosphate <=> N-Acetyl-alpha-D-glucosaminyl-diphospho-ditrans,octacis-undecaprenol + UMP (R12859, EC 2.7.8.33). Catalysed by UDP-GlcNAc:undecaprenyl-phosphate/decaprenyl-phosphate GlcNAc-1-phosphate transferase: BTF1_24385.
- N-Acetyl-alpha-D-glucosaminyl-diphospho-ditrans,octacis-undecaprenol + UDP-N-acetyl-D-mannosamine => N-Acetyl-beta-D-mannosaminyl-(1->4)-N-acetyl-alpha-D-glucosaminyl-diphospho-ditrans,octacis-undecaprenol. UDP-N-acetyl-D-mannosamine + N-Acetyl-alpha-D-glucosaminyl-diphospho-ditrans,octacis-undecaprenol <=> N-Acetyl-beta-D-mannosaminyl-(1->4)-N-acetyl-alpha-D-glucosaminyl-diphospho-ditrans,octacis-undecaprenol + UDP (R06129, EC 2.4.1.187). Catalysed by N-acetylglucosaminyldiphosphoundecaprenol N-acetyl-beta-D-mannosaminyltransferase: BTF1_11870, BTF1_25580.
- D-Alanine + alpha-Glycosylated WTA => (Ala)1 (Glc)1 (GlcNAc)1 (Gro)2 (ManNAc)1 (*)1 (P)2 (PP-Und)1. ATP + D-Alanine + alpha-Glycosylated WTA <=> AMP + Diphosphate + G13180 (R12863, EC 6.1.1.13). Catalysed by D-alanine--poly(phosphoribitol) ligase subunit 1: BTF1_04560; membrane protein involved in D-alanine export: BTF1_04555; D-alanine transfer protein: BTF1_11770, BTF1_04545; D-alanine--poly(phosphoribitol) ligase subunit 2: BTF1_04550.
- D-Alanine + beta-Glycosylated WTA => (Ala)1 (Glc)1 (GlcNAc)1 (Gro)1 (ManNAc)1 (Rib-ol)2 (*)1 (P)3 (PP-Und)1. ATP + D-Alanine + beta-Glycosylated WTA <=> AMP + Diphosphate + G13171 (R12867, EC 6.1.1.13). Catalysed by D-alanine--poly(phosphoribitol) ligase subunit 1: BTF1_04560; membrane protein involved in D-alanine export: BTF1_04555; D-alanine transfer protein: BTF1_11770, BTF1_04545; D-alanine--poly(phosphoribitol) ligase subunit 2: BTF1_04550.
- D-Alanine + alpha-O-GlcNAcylated WTA => (Ala)1 (GlcNAc)2 (Gro)2 (ManNAc)1 (Rib-ol)1 (*)1 (P)3 (PP-Und)1. ATP + D-Alanine + alpha-O-GlcNAcylated WTA <=> AMP + Diphosphate + G13175 (R12871, EC 6.1.1.13). Catalysed by D-alanine--poly(phosphoribitol) ligase subunit 1: BTF1_04560; membrane protein involved in D-alanine export: BTF1_04555; D-alanine transfer protein: BTF1_11770, BTF1_04545; D-alanine--poly(phosphoribitol) ligase subunit 2: BTF1_04550.
- D-Alanine + beta-O-GlcNAcylated WTA => (Ala)1 (GlcNAc)2 (Gro)2 (ManNAc)1 (Rib-ol)1 (*)1 (P)3 (PP-Und)1. ATP + D-Alanine + beta-O-GlcNAcylated WTA <=> AMP + Diphosphate + G13177 (R12873, EC 6.1.1.13). Catalysed by D-alanine--poly(phosphoribitol) ligase subunit 1: BTF1_04560; membrane protein involved in D-alanine export: BTF1_04555; D-alanine transfer protein: BTF1_11770, BTF1_04545; D-alanine--poly(phosphoribitol) ligase subunit 2: BTF1_04550.
- D-Alanine + (GlcNAc)2 (Gro)2 (ManNAc)1 (Rib-ol)1 (*)1 (P)3 (PP-Und)1 => (Ala)1 (GlcNAc)2 (Gro)2 (ManNAc)1 (Rib-ol)1 (*)1 (P)3 (PP-Und)1. ATP + D-Alanine + G13178 <=> AMP + Diphosphate + G13179 (R12875, EC 6.1.1.13). Catalysed by D-alanine--poly(phosphoribitol) ligase subunit 1: BTF1_04560; membrane protein involved in D-alanine export: BTF1_04555; D-alanine transfer protein: BTF1_11770, BTF1_04545; D-alanine--poly(phosphoribitol) ligase subunit 2: BTF1_04550.
- UDP-D-glucose + 1,2-Diacyl-sn-glycerol => beta-Glc-DAG. UDP-D-glucose + 1,2-Diacyl-sn-glycerol <=> UDP + beta-Glc-DAG (R12898, EC 2.4.1.315). Catalysed by processive 1,2-diacylglycerol beta-glucosyltransferase: BTF1_00270.
- UDP-D-glucose + beta-Glc-DAG => Glc2-DAG. UDP-D-glucose + beta-Glc-DAG <=> UDP + Glc2-DAG (R12899, EC 2.4.1.315). Catalysed by processive 1,2-diacylglycerol beta-glucosyltransferase: BTF1_00270.
- Phosphatidylglycerol + Glc2-DAG => GroP-Glc2DAG. Phosphatidylglycerol + Glc2-DAG <=> 1,2-Diacyl-sn-glycerol + GroP-Glc2DAG (R12900, EC 2.7.8.20). Catalysed by lipoteichoic acid synthase: BTF1_12215, BTF1_16880, BTF1_04790, BTF1_24535.
- Phosphatidylglycerol + GroP-Glc2DAG => Polyglycerolphosphate lipoteichoic acid. n Phosphatidylglycerol + GroP-Glc2DAG <=> n 1,2-Diacyl-sn-glycerol + Polyglycerolphosphate lipoteichoic acid (R12901). Catalysed by lipoteichoic acid synthase: BTF1_12215, BTF1_16880, BTF1_04790, BTF1_24535.
- Phosphatidylglycerol + GroP-Gal-Glc-DAG => Polyglycerolphosphate lipoteichoic acid. n Phosphatidylglycerol + GroP-Gal-Glc-DAG <=> n 1,2-Diacyl-sn-glycerol + Polyglycerolphosphate lipoteichoic acid (R12813). Catalysed by lipoteichoic acid synthase: BTF1_12215, BTF1_16880, BTF1_04790, BTF1_24535.

## Other genes on the map
- BTF1_00745: transcription antiterminator, LytR family protein [K01005; EC 2.7.8.-]
- BTF1_07255: transcription antiterminator, LytR family protein [K01005; EC 2.7.8.-]
- BTF1_01590: transcription antiterminator, LytR family protein [K01005; EC 2.7.8.-]
- BTF1_15990: transcription antiterminator, LytR family protein [K01005; EC 2.7.8.-]
- BTF1_24370: transcription antiterminator, LytR family protein [K01005; EC 2.7.8.-]
- BTF1_24705: membrane-bound transcriptional regulator LytR [K01005; EC 2.7.8.-]
